Fructose and mannose metabolism in Streptococcus mutans TCI 92
Subsystem of AGORA2 Streptococcus mutans TCI 92, a genome-scale metabolic model of Streptococcus mutans TCI 92, version 2.01. It holds 14 reactions and 22 genes.

reaction | equation | compartment | EC | gene rule | PMID
Fructose-2, 6-Bisphosphate 2-Phosphatase | beta-D-fructofuranose 2,6-bisphosphate(4-) + H2O -> D-Fructose 6-phosphate + phosphate | cytosol | 3.1.3.46 | K5K_RS0105495 | -
mannitol-1-phosphate 5-dehydrogenase | D-Mannitol 1-phosphate + NAD+ <-> D-Fructose 6-phosphate + H+ + NADH | cytosol | 1.1.1.17 | (WP_002262168.1 or K5K_RS0105350) or (K5K_RS0105350 or WP_002262168.1) | -
Mannose-6-Phosphate Isomerase | D-Mannose 6-phosphate <-> D-Fructose 6-phosphate | cytosol | 5.3.1.8 | WP_002262655.1 or K5K_RS0108330 | -
sorbitol-6-phosphate dehydrogenase | NAD+ + D-Sorbitol 6-phosphate <-> D-Fructose 6-phosphate + H+ + NADH | cytosol | 1.1.1.140 | (K5K_RS0101345 or WP_002262910.1) or (K5K_RS0101345 or WP_002262910.1) | -
Fucokinase | ATP + L-fucose -> ADP + L-Fucose 1-phosphate + H+ | cytosol | 2.7.1.52 | pfkB [WP_002262019.1] or K5K_RS0103925 or K5K_RS0100535 or pfkB [WP_002263695.1] | -
Hexokinase (D-Mannose:ATP) | ATP + D-Mannose -> ADP + H+ + D-Mannose 6-phosphate | cytosol | 2.7.1.1, 2.7.1.7 | - | -
Alpha-galactosidase (EC 3.2.1.22) | H2O + mannotriose (beta-1,4) <-> D-Galactose + Melibiose | cytosol | 3.2.1.22 | WP_002279834.1 or K5K_RS0103960 | -
D-Sorbitol Dehydrogenase (D-Fructose Producing) | NAD+ + D-glucitol -> D-Fructose + H+ + NADH | cytosol | 1.1.1.14, 1.1.1.15 | - | -
Hexokinase (D-Fructose:ATP) | ATP + D-Fructose -> ADP + D-Fructose 6-phosphate + H+ | cytosol | 2.7.1.1, 2.7.1.4 | K5K_RS0108335 or WP_002267139.1 | -
Ketohexokinase | ATP + D-Fructose -> ADP + D-Fructose 1-phosphate + H+ | cytosol | 2.7.1.3 | K5K_RS0105095 | -
D-Fructose 1-Phosphate D-Glyceraldehyde-3-Phosphate-Lyase | D-Fructose 1-phosphate <-> Dihydroxyacetone phosphate + D-Glyceraldehyde | cytosol | 4.1.2.13 | K5K_RS0100465 | -
Triokinase | ATP + D-Glyceraldehyde -> ADP + Glyceraldehyde 3-phosphate + H+ | cytosol | 2.7.1.28 | WP_002263192.1 or K5K_RS0105685 | -
xylose isomerase | D-glucose <-> D-Fructose | cytosol | 5.3.1.5 | WP_002262911.1 or K5K_RS0101340 | -
salicylaldehyde:NAD+ oxidoreductase | H2O + NAD+ + Salicylaldehyde <-> 2 H+ + NADH + Salicylic acid, o-Hydroxybenzoic acid | cytosol | - | K5K_RS0104420 or I6L88_RS04405 [WP_002263802.1] | -